Glycerolipid metabolism in an organism or community that the file does not name
Subsystem of Automatically generated from KEGG database (eljungqvist/eciGEL), a genome-scale metabolic model of an organism or community that the file does not name. It holds 8 reactions and 5 genes.

1. sn-glycerol-3-phosphate phosphohydrolase, EC 3.1.3.21
   H2O + sn-Glycerol 3-phosphate -> Orthophosphate + Glycerol  (cytosol)
   Genes: IB49_06945
   Note: Included by getKEGGModelForOrganism (using HMMs)

2. glycerol:NAD+ 2-oxidoreductase, EC 1.1.1.6
   NAD+ + Glycerol -> NADH + H+ + Glycerone  (cytosol)
   Genes: IB49_18420
   Note: Included by getKEGGModelForOrganism (using HMMs)

3. glycerol:NAD+ 2-oxidoreductase (reversible), EC 1.1.1.6
   NADH + H+ + Glycerone -> NAD+ + Glycerol  (cytosol)
   Genes: IB49_18420
   Note: Included by getKEGGModelForOrganism (using HMMs)

4. glycerol:NADP+ oxidoreductase, EC 1.1.1.2, 1.1.1.21, 1.1.1.72, 1.1.1.372
   NADP+ + Glycerol -> NADPH + H+ + D-Glyceraldehyde  (cytosol)
   Genes: IB49_13225
   Note: Included by getKEGGModelForOrganism (using HMMs)

5. glycerol:NADP+ oxidoreductase (reversible), EC 1.1.1.2, 1.1.1.21, 1.1.1.72, 1.1.1.372
   NADPH + H+ + D-Glyceraldehyde -> NADP+ + Glycerol  (cytosol)
   Genes: IB49_13225
   Note: Included by getKEGGModelForOrganism (using HMMs)

6. D-Glyceraldehyde:NAD+ oxidoreductase, EC 1.2.1.3
   H2O + NAD+ + D-Glyceraldehyde -> NADH + 2 H+ + D-Glycerate  (cytosol)
   Genes: IB49_05715
   Note: Included by getKEGGModelForOrganism (using HMMs)

7. propane-1,3-diol:NAD+ 1-oxidoreductase, EC 1.1.1.202
   NADH + H+ + 3-Hydroxypropanal -> NAD+ + Propane-1,3-diol  (cytosol)
   Genes: IB49_13915
   Note: Included by getKEGGModelForOrganism (using HMMs)

8. propane-1,3-diol:NAD+ 1-oxidoreductase (reversible), EC 1.1.1.202
   NAD+ + Propane-1,3-diol -> NADH + H+ + 3-Hydroxypropanal  (cytosol)
   Genes: IB49_13915
   Note: Included by getKEGGModelForOrganism (using HMMs)